Starch and sucrose metabolism in an organism or community that the file does not name
Subsystem of bin_48 (hariszaf/microbetag), a genome-scale metabolic model of an organism or community that the file does not name. It holds 6 reactions and 7 genes.
The model file names no subsystems; reactions are grouped by the subsystem or pathway that their identifiers have in BiGG, VMH, KEGG or MetaCyc, so a group may be only a fragment of its pathway.

- TRHL + Phosphate ⇌ beta-D-Glucose 1-phosphate + D-Glucose in the cytosol. alpha,alpha-Trehalose:orthophosphate beta-D-glucosyltransferase (EC 2.4.1.64), encoded by (bin_48.peg.2933 or bin_48.peg.2937) and (bin_48.peg.2933 or bin_48.peg.2937).
- Phosphate + Maltose ⇌ D-Glucose + beta-D-Glucose 1-phosphate in the cytosol. Maltose:phosphate 1-beta-D-glucosyltransferase (EC 2.4.1.8), encoded by bin_48.peg.2933 or bin_48.peg.2937.
- Amylotriose + H2O ⇌ D-Glucose + Maltose in the cytosol. Maltodextrin glucosidase (maltotriose) (EC 2.4.1.8, 3.2.1.20), encoded by bin_48.peg.491 or bin_48.peg.3451.
- H2O + TRHL ⇌ 2 D-Glucose in the cytosol. alpha,alpha-Trehalose glucohydrolase (EC 3.2.1.28), encoded by bin_48.peg.2938 or bin_48.peg.2938.
- H2O + Maltose → 2 D-Glucose in the cytosol. maltose glucohydrolase (EC 3.2.1.20), encoded by bin_48.peg.491 or bin_48.peg.3451.
- CELB + H2O → 2 D-Glucose in the cytosol. cellobiose glucohydrolase (EC 3.2.1.21, 3.2.1.74), encoded by bin_48.peg.3541 or bin_48.peg.2953.